One subsystem of Path2Models BMID000000142621, a genome-scale metabolic model of Thermacetogenium phaeum (strain ATCC BAA-254 / DSM 12270 / PB): 14 reactions and 11 genes.
The model assigns no subsystems; reactions are grouped by the KEGG pathway of their KEGG reaction, so a group may be only a fragment of its pathway. Arrows are two-way because the pipeline did not curate directions.

- H(+) + UDP-N-acetylmuramoyl-L-alanyl-D-glutamyl-6-carboxy-L-lysyl-D-alanyl-D-alanine + ADP + phosphate <-> UDP-N-acetylmuramoyl-L-alanyl-D-gamma-glutamyl-meso-2,6-diaminoheptanedioate(4-) + ATP + D-alanyl-D-alanine in the intracellular. UDP-N-acetylmuramoyl-L-alanyl-D-glutamyl-meso-2,6-diaminoheptanedioate:D-alanyl-D-alanine ligase(ADP-forming) (EC 6.3.2.10, 6.3.2.15), encoded by Tph_c12600. KEGG R04617.
- H(+) + D-alanyl-D-alanine + ADP + phosphate <-> 2 D-alanine zwitterion + ATP in the intracellular. D-alanine:D-alanine ligase (ADP-forming) (EC 6.3.2.4), encoded by Tph_c13150. KEGG R01150.
- H(+) + ADP + UDP-N-acetyl-alpha-D-muramoyl-L-alanyl-gamma-D-glutamyl-L-lysyl-D-alanyl-D-alanine + phosphate <-> ATP + D-alanyl-D-alanine + UDP-N-acetylmuramoyl-L-alanyl-D-gamma-glutamyl-L-lysine(3-) in the intracellular. UDP-N-acetylmuramoyl-L-alanyl-D-glutamyl-L-lysine:alanyl-D-alanine ligase (ADP-forming) (EC 6.3.2.10), encoded by Tph_c12600. KEGG R04573.
- H(+) + UDP-N-acetylmuramoyl-L-alanyl-D-gamma-glutamyl-meso-2,6-diaminoheptanedioate(4-) + ADP + phosphate <-> ATP + meso-2,6-diaminopimelic acid dizwitterion + UDP-N-acetylmuramoyl-L-alanyl-D-glutamate(4-) in the intracellular. UDP-N-acetylmuramoyl-L-alanyl-D-glutamate:(L)-meso-2,6-diaminoheptanedioate gamma-ligase (ADP-forming) (EC 6.3.2.13), encoded by Tph_c12590. KEGG R02788.
- H(+) + ADP + phosphate + UDP-N-acetylmuramoyl-L-alanyl-D-glutamate(4-) <-> UDP-N-acetylmuramoyl-L-alaninate(3-) + ATP + D-glutamate in the intracellular. UDP-N-acetylmuramoyl-L-alanine:D-glutamate ligase(ADP-forming) (EC 6.3.2.9), encoded by Tph_c12620. KEGG R02783.
- H(+) + UDP-N-acetylmuramoyl-L-alaninate(3-) + ADP + phosphate <-> ATP + L-alanine zwitterion + UDP-N-acetyl-alpha-D-muramate in the intracellular. UDP-N-acetylmuramate:L-alanine ligase (ADP-forming) (EC 6.3.2.8), encoded by Tph_c12650. KEGG R03193.
- H(+) + NADH(2-) + UDP-N-acetyl-3-O-(1-carboxylatovinyl)-alpha-D-glucosamine <-> UDP-N-acetyl-alpha-D-muramate + NAD(+) in the intracellular. UDP-N-acetylmuramate:NADP+ oxidoreductase (EC 1.1.1.158), encoded by Tph_c12660. KEGG R03191.
- H(+) + UDP-N-acetyl-3-O-(1-carboxylatovinyl)-alpha-D-glucosamine + NADPH <-> NADP(+) + UDP-N-acetyl-alpha-D-muramate in the intracellular. UDP-N-acetylmuramate:NADP+ oxidoreductase (EC 1.1.1.158), encoded by Tph_c12660. KEGG R03192.
- H2O + Undecaprenyl diphosphate <-> H(+) + ditrans,octacis-undecaprenyl phosphate + phosphate in the intracellular. undecaprenyl-diphosphate phosphohydrolase (EC 3.6.1.27), encoded by Tph_c09300. KEGG R05627.
- undecaprenyldiphosphonato-N-acetylmuramoyl-L-alanyl-D-gamma-glutamyl-L-lysyl-D-alanyl-D-alanine + UMP(2-) <-> UDP-N-acetyl-alpha-D-muramoyl-L-alanyl-gamma-D-glutamyl-L-lysyl-D-alanyl-D-alanine + ditrans,octacis-undecaprenyl phosphate in the intracellular. UDPMurAc(oyl-L-Ala-D-gamma-Glu-L-Lys-D-Ala-D-Ala):undecaprenyl-phosphate phospho-N-acetylmuramoyl-pentapeptide-transferase (EC 2.7.8.13), encoded by Tph_c12610. KEGG R05629.
- UDP-N-acetylmuramoyl-L-alanyl-D-glutamyl-6-carboxy-L-lysyl-D-alanyl-D-alanine + ditrans,octacis-undecaprenyl phosphate <-> N-acetylmuramoyl-L-alanyl-D-glutamyl-meso-2,6-diaminopimelyl-D-alanyl-D-alanine-diphosphoundecaprenol + UMP(2-) in the intracellular. UDP-N-acetylmuramoyl-L-alanyl-gamma-D-glutamyl-meso-2,6-diaminopimeloyl-D-alanyl-D-alanine:undecaprenyl-phosphate phospho-N-acetylmuramoyl-pentapeptide-transferase (EC 2.7.8.13), encoded by Tph_c12610. KEGG R05630.
- H(+) + N-acetylmuramoyl-L-alanyl-D-glutamyl-meso-2,6-diaminopimelyl-D-alanyl-D-alanine-diphosphoundecaprenyl-N-acetylglucosamine + UDP <-> N-acetylmuramoyl-L-alanyl-D-glutamyl-meso-2,6-diaminopimelyl-D-alanyl-D-alanine-diphosphoundecaprenol + UDP-N-acetyl-alpha-D-glucosamine(2-) in the intracellular. UDP-N-acetyl-D-glucosamine:undecaprenyl-diphospho-N-acetylmuramoyl-L-alanyl-gamma-D-glutamyl-meso-2,6-diaminopimeloyl-D-alanyl-D-alanine 4-beta-N-acetylglucosaminlytransferase (EC 2.4.1.227), encoded by Tph_c12640. KEGG R05032, R06174.
- UDP-N-acetyl-alpha-D-glucosamine(2-) + phosphoenolpyruvate <-> UDP-N-acetyl-3-O-(1-carboxylatovinyl)-alpha-D-glucosamine + phosphate in the intracellular. Phosphoenolpyruvate:UDP-N-acetyl-D-glucosamine 1-carboxyvinyl-transferase (EC 2.5.1.7), encoded by Tph_c12670 or Tph_c28070. KEGG R00660.
- H(+) + undecaprenyldiphosphonato-N-acetyl-(N-acetylglucosaminyl)muramoyl-L-alanyl-gamma-D-glutamyl-L-lysyl-D-alanyl-D-alanine + UDP <-> undecaprenyldiphosphonato-N-acetylmuramoyl-L-alanyl-D-gamma-glutamyl-L-lysyl-D-alanyl-D-alanine + UDP-N-acetyl-alpha-D-glucosamine(2-) in the intracellular. UDP-N-acetyl-D-glucosamine:N-acetyl-alpha-D-muramyl(oyl-L-Ala-gamma-D-Glu-L-Lys-D-Ala-D-Ala)-diphosphoundecaprenol 4-beta-N-acetylglucosaminlytransferase (EC 2.4.1.227), encoded by Tph_c12640. KEGG R05662, R06173.

Genes: Tph_c12600, Tph_c12590, Tph_c12650, Tph_c12620, Tph_c13150, Tph_c12670, Tph_c28070, Tph_c12660, Tph_c09300, Tph_c12640, Tph_c12610

Subsystem: Peptidoglycan biosynthesis